One subsystem of 28116.7 (emmamglass/PATHGENN), a genome-scale metabolic model of Bacteroides ovatus: 14 reactions and 14 genes.
The model file names no subsystems; reactions are grouped by the subsystem or pathway that their identifiers have in BiGG, VMH, KEGG or MetaCyc, so a group may be only a fragment of its pathway.
The model names genes by KEGG entries, such as sdz:Asd1617_00381. These are probably homologs, not this organism's own genes.

- Pantoate + NADP <-> 2-Dehydropantoate + NADPH + H+ in the cytosol. (R)-Pantoate:NADP+ 2-oxidoreductase (EC 1.1.1.169), encoded by sdz:Asd1617_00381 or boa:Bovatus_03211.
- H2O + 3-Methyl-2-oxobutanoate + 5-10-Methylenetetrahydrofolate <-> Tetrahydrofolate + 2-Dehydropantoate in the cytosol. 3-CH3-2-OXOBUTANOATE-OH-CH3-XFER-RXN (EC 2.1.2.11), encoded by boa:Bovatus_00944.
- apo-ACP + CoA <-> Adenosine 3-5-bisphosphate + ACP in the cytosol. CoA:apo-[acyl-carrier-protein] pantetheinephosphotransferase (EC 2.7.8.-, 2.7.8.7), encoded by ahm:TL08_17625 or boa:Bovatus_01576.
- Pantetheine + ATP <-> Phosphopantetheine + ADP + H+ in the cytosol. ATP:pantothenate 4'-phosphotransferase (EC 2.7.1.33, 2.7.1.34), encoded by boa:Bovatus_04618.
- Phosphopantetheine + ATP -> Dephospho-CoA + PPi in the cytosol. Pantetheine-Phosphate Adenylyltransferase (EC 2.7.7.3), encoded by boa:Bovatus_03062.
- ATP + Dephospho-CoA -> ADP + CoA + H+ in the cytosol. Dephospho-Coa Kinase (EC 2.7.1.24), encoded by boa:Bovatus_04786 or pdt:Prede_1602.
- N-Pantothenoylcysteine + ATP <-> (R)-4'-Phosphopantothenoyl-L-cysteine + ADP + H+ in the cytosol. ATP:pantothenate 4'-phosphotransferase (EC 2.7.1.33), encoded by boa:Bovatus_04618.
- (R)-4'-Phosphopantothenoyl-L-cysteine + H+ -> CO2 + Phosphopantetheine in the cytosol. N-[(R)-4'-Phosphopantothenoyl]-L-cysteine carboxy-lyase (EC 4.1.1.36), encoded by boa:Bovatus_01395.
- 2 Pyruvate + H+ -> CO2 + ALCTT in the cytosol. Acetolactate Synthase (EC 2.2.1.6), encoded by boa:Bovatus_02122 or bxy:BXY_12260.
- ALCTT + NADPH + H+ <-> NADP + 2,3-Dihydroxy-isovalerate in the cytosol. 2,3-Dihydroxy-3-Methylbutanoate:Nadp+ Oxidoreductase (Isomerizing) (EC 1.1.1.86), encoded by bxy:BXY_12280.
- 2,3-Dihydroxy-isovalerate -> H2O + 3-Methyl-2-oxobutanoate in the cytosol. 2,3-Dihydroxy-3-methylbutanoate hydro-lyase (EC 4.2.1.9), encoded by boa:Bovatus_02123.
- PAN [extracellular] + H2O [cytosol] + ATP [cytosol] -> ADP [cytosol] + Phosphate [cytosol] + H+ [cytosol] + PAN [cytosol]. ATP:pantothenate 4-phosphotransferase, no gene assigned.
- ATP + PAN <-> 4-phosphopantothenate + ADP + H+ in the cytosol. ATP:pantothenate 4'-phosphotransferase (EC 2.7.1.33), encoded by boa:Bovatus_04618.
- 4-phosphopantothenate + CTP + L-Cysteine -> PPi + CMP + 2 H+ + (R)-4'-Phosphopantothenoyl-L-cysteine in the cytosol. (R)-4'-Phosphopantothenate:L-Cysteine Ligase (EC 6.3.2.5), encoded by boa:Bovatus_01395.

Genes: boa:Bovatus_03062, boa:Bovatus_02123, sdz:Asd1617_00381, boa:Bovatus_03211, boa:Bovatus_04786, pdt:Prede_1602, ahm:TL08_17625, boa:Bovatus_01576, boa:Bovatus_00944, bxy:BXY_12280, boa:Bovatus_04618, boa:Bovatus_02122, bxy:BXY_12260, boa:Bovatus_01395

Subsystem: Pantothenate and CoA biosynthesis